One subsystem of blankName (saracardoso/Metabolic_Models), a genome-scale metabolic model of Homo sapiens: 73 reactions and 92 genes.

1. MAR01644, EC 4.2.1.107
   3alpha,7alpha,12alpha-trihydroxy-5beta-cholest-24-enoyl-CoA + H2O -> (24R,25R)3alpha,7alpha,12alpha,24-tetrahydroxy-5beta-cholestanoyl-CoA  (mitochondria)
   Genes: ACAA1 and EHHADH and HSD17B4
   Evidence: PMID 10709654
   KEGG R04813

2. MAR01651, EC 1.1.1.35, 1.1.1.211
   (24R,25R)3alpha,7alpha,12alpha,24-tetrahydroxy-5beta-cholestanoyl-CoA + NAD+ <-> 3alpha,7alpha,12alpha-trihydroxy-5beta-24-oxocholestanoyl-CoA + H+ + NADH  (mitochondria)
   Genes: HSD17B10 and HADHA and HADH
   Evidence: PMID 10709654
   KEGG R04812

3. MAR01920, EC 3.1.6.2
   cholesterol-sulfate + H2O -> cholesterol + H+ + sulfate  (cytosol)
   Genes: STS
   Evidence: PMID 1606923, 10049998
   KEGG R08941; MetaNetX MNXR104607, MNXR112432

4. MAR01924
   cholesterol + STAR -> cholesterol-STAR  (cytosol)
   Genes: STARD7 or STARD8 or STARD13 or STAR or STARD9 or STARD4 or STARD5 or STARD6 or STARD10
   Evidence: PMID 15897605 Closed in the default model.

5. MAR01926
   cholesterol-STAR -> cholesterol + STAR  (mitochondria)
   Evidence: PMID 16973755 Closed in the default model.

6. MAR01927, EC 1.14.13.-
   cholesterol + H+ + NADPH + O2 -> 22beta-hydroxycholesterol + H2O + NADP+  (mitochondria)
   Genes: COQ6 or CYP2E1 or CYP4V2
   Evidence: PMID 9578606, 3024157
   KEGG R02723; MetaNetX MNXR107692, MNXR124738 Closed in the default model.

7. MAR01928, EC 1.14.15.16
   22beta-hydroxycholesterol + H+ + NADPH + O2 -> 20alpha,22beta dihydroxycholesterol + H2O + NADP+  (mitochondria)
   Genes: CYP11A1
   Evidence: PMID 3024157, 9578606
   KEGG R04855; MetaNetX MNXR109168, MNXR124740 Closed in the default model.

8. MAR01929, EC 1.14.15.16
   20alpha,22beta dihydroxycholesterol + H+ + NADPH + O2 -> 2 H2O + isocaproic-aldehyde + NADP+ + pregnenolone  (mitochondria)
   Genes: CYP11A1
   Evidence: PMID 9578606, 3024157
   KEGG R03933; MetaNetX MNXR108536 Closed in the default model.

9. MAR07935, EC 1.14.15.6
   cholesterol + H+ + NADPH + 2 O2 -> 2 H2O + isocaproic-aldehyde + NADP+ + pregnenolone  (mitochondria)
   Genes: CYP11A1
   MetaNetX MNXR102249

10. Formation of 21-hydroxypregnenolone, EC 1.14.99.10
   H+ + NADPH + O2 + pregnenolone -> 21-hydroxypregnenolone + H2O + NADP+  (cytosol)
   Genes: CYP21A2
   KEGG R03784; MetaNetX MNXR108421 Closed in the default model.

11. Formation of 11-deoxycorticosterone, EC 1.1.1.145, 5.3.3.1
   21-hydroxypregnenolone + NAD+ -> 11-deoxycorticosterone + H+ + NADH  (cytosol)
   Genes: HSD3B1 or HSD3B2
   KEGG R04163; MetaNetX MNXR108701 Closed in the default model.

12. MAR01948, EC 1.14.99.10
   17alpha-hydroxypregnenolone + H+ + NADPH + O2 -> 17alpha,21-dihydroxypregnenolone + H2O + NADP+  (cytosol)
   Genes: CYP21A2
   KEGG R04675; MetaNetX MNXR109038 Closed in the default model.

13. MAR01949, EC 1.1.1.145, 5.3.3.1
   17alpha,21-dihydroxypregnenolone + NAD+ -> 11-deoxycortisol + H+ + NADH  (cytosol)
   Genes: HSD3B1 or HSD3B2
   KEGG R04849; MetaNetX MNXR109163 Closed in the default model.

14. MAR01990, EC 1.14.99.10
   cortisol + H2O + NADP+ -> 21-deoxycortisol + H+ + NADPH + O2  (cytosol)
   Genes: CYP21A2
   KEGG R02838; MetaNetX MNXR107766 Closed in the default model.

15. MAR01991, EC 1.14.99.9
   21-deoxycortisol + H2O + NADP+ -> 11beta-hydroxyprogesterone + H+ + NADPH + O2  (cytosol)
   Genes: CYP17A1
   KEGG R04852; MetaNetX MNXR109165 Closed in the default model.

16. MAR01992, EC 1.14.99.10
   11beta-hydroxyprogesterone + H+ + NADPH + O2 -> corticosterone + H2O + NADP+  (cytosol)
   Genes: CYP21A2
   KEGG R03849; MetaNetX MNXR108474

17. MAR02003, EC 1.1.1.213
   3alpha-hydroxy-5alpha-pregnan-20-one + NADP+ <-> 5alpha-pregnane-3,20-dione + H+ + NADPH  (cytosol)
   Genes: AKR1C2 or AKR1C1 or AKR1C3 or AKR1C4
   KEGG R08957; MetaNetX MNXR110839

18. MAR02002, EC 1.3.1.30
   5alpha-pregnane-3,20-dione + NADP+ <-> H+ + NADPH + progesterone  (cytosol)
   Genes: SRD5A3 or SRD5A1 or SRD5A2
   Rhea 21955, 21952; KEGG R02208; MetaNetX MNXR107374

19. MAR01993, EC 1.14.15.4
   H+ + NADPH + O2 + progesterone -> 11beta-hydroxyprogesterone + H2O + NADP+  (cytosol)
   Genes: CYP11B1 or CYP11B2
   KEGG R02218; MetaNetX MNXR107383

20. MAR02007, EC 1.14.99.10
   H+ + NADPH + O2 + progesterone -> 11-deoxycorticosterone + H2O + NADP+  (cytosol)
   Genes: CYP21A2
   Evidence: PMID 3487786, 3038528
   MetaNetX MNXR123737

21. MAR07976
   H+ + NADPH + progesterone -> 20alpha-hydroxy-4-pregnen-3-one + NADP+  (cytosol)
   Genes: AKR1C1
   KEGG R02209; MetaNetX MNXR95667

22. MAR10066
   20alpha-hydroxy-4-pregnen-3-one + NAD+ -> H+ + NADH + progesterone  (cytosol)
   Genes: AKR1C1
   Evidence: PMID 11013348, 6935192, 10557352, 8172618
   KEGG R02207

23. MAR02004, EC 1.1.1.50
   5alpha-pregnane-3,20-dione + H+ + NADH <-> allopregnanolone + NAD+  (cytosol)
   Genes: AKR1C4
   Evidence: PMID 12416991
   MetaNetX MNXR103630

24. MAR02005, EC 1.14.99.10
   allopregnanolone + H+ + NADH + O2 -> 21-hydroxyallopregnanolone + H2O + NAD+  (cytosol)
   Genes: CYP21A2
   Evidence: PMID 12376740
   MetaNetX MNXR103631

25. MAR02009, EC 1.14.15.4
   11-deoxycorticosterone + H+ + NADPH + O2 -> corticosterone + H2O + NADP+  (mitochondria)
   Genes: CYP11B1 or CYP11B2
   Evidence: PMID 2592361, 1741400
   MetaNetX MNXR124770 Closed in the default model.

26. MAR02010, EC 1.14.15.5
   corticosterone + H+ + NADPH + O2 -> 18-hydroxycorticosterone + H2O + NADP+  (mitochondria)
   Genes: CYP11B2
   Evidence: PMID 2592361, 2256920
   MetaNetX MNXR124768 Closed in the default model.

27. MAR02011, EC 1.14.15.5
   18-hydroxycorticosterone + H+ + NADPH + O2 -> aldosterone + 2 H2O + NADP+  (mitochondria)
   Genes: CYP11B2
   Evidence: PMID 2592361, 2256920
   MetaNetX MNXR124766 Closed in the default model.

28. MAR04766, EC 2.4.1.17
   bilirubin + 2 UDP-glucuronate -> bilirubin-bisglucuronoside + 2 UDP  (endoplasmic reticulum)
   Genes: UGT2B10 or UGT2A3 or UGT2B28 or UGT3A1 or UGT2B4 or UGT1A6 or UGT3A2 or UGT2B7 or UGT2A1 or UGT2B15 or UGT2B17 or UGT2B11 or UGT1A5 or UGT1A9 or UGT1A1 or UGT1A8 or UGT1A10 or UGT1A3 or UGT1A7 or UGT1A4
   Evidence: PMID 10575553, 12920162, 16399341
   KEGG R02389; MetaNetX MNXR105097, MNXR107483 Closed in the default model.

29. MAR06795, EC 1.11.1.8
   2 3,5-diiodo-L-tyrosine + H2O2 -> dehydroalanine + 2 H2O + thyroxine  (cytosol)
   Genes: TPO
   KEGG R03208; MetaNetX MNXR108021 Closed in the default model.

30. MAR06796, EC 1.11.1.8
   3,5-diiodo-L-tyrosine + 3-iodo-L-tyrosine + H2O2 -> dehydroalanine + 2 H2O + triiodothyronine  (cytosol)
   Genes: TPO Closed in the default model.

31. MAR07930, EC 5.3.3.1
   NAD+ + pregnenolone -> H+ + NADH + progesterone  (cytosol)
   Genes: HSD3B1 or HSD3B2
   KEGG R02216; MetaNetX MNXR100726 Closed in the default model.

32. MAR07934, EC 1.14.15.5
   11-deoxycorticosterone + H+ + NADPH + 2 O2 -> aldosterone + 2 H2O + NADP+  (mitochondria)
   Genes: CYP11B2
   MetaNetX MNXR102252

33. MAR07936, EC 1.14.99.9
   17alpha-hydroxypregnenolone + H+ + NADPH + 0.5 O2 -> acetaldehyde + dehydroepiandrosterone + H2O + NADP+  (endoplasmic reticulum)
   Genes: CYP17A1
   MetaNetX MNXR102254

34. MAR07954, EC 5.3.3.1
   dehydroepiandrosterone + NAD+ -> 4-androstene-3,17-dione + H+ + NADH  (endoplasmic reticulum)
   Genes: HSD3B1 or HSD3B2
   KEGG R01837; MetaNetX MNXR100727 Closed in the default model.

35. MAR07940
   4-androstene-3,17-dione + NADPH + 2 O2 -> estrone + formate + 2 H2O + NADP+  (endoplasmic reticulum)
   Genes: CYP3A43 or CYP2D6 or CYP3A5 or CYP2C18 or CYP2E1 or CYP2J2 or CYP19A1 or CYP1B1 or CYP2C9 or CYP2C8 or CYP1A1 or CYP1A2 or CYP4B1 or CYP2U1 or CYP3A4 or CYP3A7 or CYP2S1 or CYP4F11 or CYP4Z1 or CYP4F12 or CYP4X1 or CYP4F8 or CYP2B6 or CYP2F1 or CYP2A13 or CYP2A7 or CYP2A6 or CYP3A7-CYP3A51P
   MetaNetX MNXR102259 Closed in the default model.

36. MAR07962, EC 2.4.1.17
   estrone + UDP-glucuronate -> estrone-glucuronide + UDP  (endoplasmic reticulum)
   Genes: UGT1A1 or UGT1A8 or UGT1A10
   KEGG R02358; MetaNetX MNXR105096 Closed in the default model.

37. MAR07968, EC 1.1.1.62, 1.1.1.64
   estrone + H+ + NADH -> estradiol-17beta + NAD+  (endoplasmic reticulum)
   Genes: HSD17B6 or HSD17B2 or HSD17B1 or HSD17B7 or HSD17B12 or HSD17B11 or HSD17B8
   KEGG R02352; MetaNetX MNXR100722 Closed in the default model.

38. MAR07648, EC 2.4.1.17
   estradiol-17beta + UDP-glucuronate -> estradiol-17beta 3-glucuronide + UDP  (endoplasmic reticulum)
   Genes: UGT2B10 or UGT2A3 or UGT2B28 or UGT3A1 or UGT2B4 or UGT1A6 or UGT3A2 or UGT2B7 or UGT2A1 or UGT2B15 or UGT2B17 or UGT2B11 or UGT1A5 or UGT1A9 or UGT1A1 or UGT1A8 or UGT1A10 or UGT1A3 or UGT1A7 or UGT1A4
   KEGG R03091; MetaNetX MNXR105102, MNXR107942

39. ESTRr
   estradiol-17beta + H+ + NADPH + O2 -> estriol + H2O + NADP+  (endoplasmic reticulum) Closed in the default model.

40. MAR07984, EC 2.4.1.17
   estriol + UDP-glucuronate -> 16-glucuronide-estriol + UDP  (endoplasmic reticulum)
   Genes: UGT2B28 or UGT2B4 or UGT1A1 or UGT1A8 or UGT1A10
   KEGG R04683; MetaNetX MNXR105104

41. MAR02041, EC 1.1.1.62, 1.1.1.64
   estrone [endoplasmic reticulum] + H+ [cytosol] + NADPH [endoplasmic reticulum] -> estradiol-17beta [endoplasmic reticulum] + NADP+ [endoplasmic reticulum]
   Genes: HSD17B6 or HSD17B2 or HSD17B1 or HSD17B7 or HSD17B12 or HSD17B11 or HSD17B8
   Evidence: PMID 19027824
   KEGG R02353 Closed in the default model.

42. Testicular 17-Beta-Hydroxysteroid Dehydrogenase, EC 1.1.1.62
   estrone + H+ + NADPH -> estradiol-17beta + NADP+  (endoplasmic reticulum)
   Genes: HSD17B7
   Evidence: PMID 12732193
   MetaNetX MNXR100715

43. MAR07955, EC 1.1.1.239
   4-androstene-3,17-dione + H+ + NADH -> NAD+ + testosterone  (endoplasmic reticulum)
   Genes: HSD17B6 or HSD17B2 or HSD17B8
   KEGG R01836; MetaNetX MNXR100716

44. MAR07941
   NADPH + 2 O2 + testosterone -> estradiol-17beta + formate + 2 H2O + NADP+  (endoplasmic reticulum)
   Genes: CYP3A43 or CYP2D6 or CYP3A5 or CYP2C18 or CYP2E1 or CYP2J2 or CYP19A1 or CYP1B1 or CYP2C9 or CYP2C8 or CYP1A1 or CYP1A2 or CYP4B1 or CYP2U1 or CYP3A4 or CYP3A7 or CYP2S1 or CYP4F11 or CYP4Z1 or CYP4F12 or CYP4X1 or CYP4F8 or CYP2B6 or CYP2F1 or CYP2A13 or CYP2A7 or CYP2A6 or CYP3A7-CYP3A51P
   MetaNetX MNXR102260 Closed in the default model.

45. MAR07957, EC 1.14.14.1
   H+ + NADPH + O2 + testosterone -> 19-hydroxytestosterone + H2O + NADP+  (endoplasmic reticulum)
   Genes: CYP3A43 or CYP2D6 or CYP3A5 or CYP2C18 or CYP2E1 or CYP2J2 or CYP19A1 or CYP1B1 or CYP2C9 or CYP2C8 or CYP1A1 or CYP1A2 or CYP4B1 or CYP2U1 or CYP3A4 or CYP3A7 or CYP2C19 or CYP2S1 or CYP4F11 or CYP4Z1 or CYP4F12 or CYP4X1 or CYP4F8 or CYP2B6 or CYP2F1 or CYP2A13 or CYP2A7 or CYP2A6 or CYP3A7-CYP3A51P
   MetaNetX MNXR102285 Closed in the default model.

46. MAR07958, EC 1.14.14.1
   H+ + NADPH + O2 + testosterone -> 6beta-hydroxytestosterone + H2O + NADP+  (endoplasmic reticulum)
   Genes: CYP3A7 or CYP3A7-CYP3A51P
   MetaNetX MNXR102287 Closed in the default model.

47. MAR07959, EC 2.4.1.17
   testosterone + UDP-glucuronate -> testosterone glucuronide + UDP  (endoplasmic reticulum)
   Genes: UGT2B28 or UGT2B7 or UGT2B17 or UGT1A1 or UGT1A8 or UGT1A10
   KEGG R02502; MetaNetX MNXR105099

48. MAR07939, EC 5.3.3.1
   17alpha-hydroxypregnenolone + NAD+ -> 17alpha-hydroxyprogesterone + H+ + NADH  (endoplasmic reticulum)
   Genes: HSD3B1 or HSD3B2
   KEGG R03327; MetaNetX MNXR100728 Closed in the default model.

49. MAR07928, EC 1.14.99.10
   17alpha-hydroxyprogesterone + H+ + NADPH + O2 -> 11-deoxycortisol + H2O + NADP+  (endoplasmic reticulum)
   Genes: CYP21A2
   MetaNetX MNXR102263 Closed in the default model.

50. MAR07938, EC 1.14.99.9
   17alpha-hydroxyprogesterone + H+ + NADPH + 0.5 O2 -> 4-androstene-3,17-dione + acetaldehyde + H2O + NADP+  (endoplasmic reticulum)
   Genes: CYP17A1
   MetaNetX MNXR102257 Closed in the default model.

51. MAR07942, EC 1.1.1.146
   cortisone + H+ + NADPH <-> cortisol + NADP+  (endoplasmic reticulum)
   Genes: HSD11B1
   KEGG R02836; MetaNetX MNXR100713

52. RE2768R, EC 2.3.1.65
   cortisol + H+ + NADPH -> 11beta-hydroxyandrost-4-ene-3,17-dione + acetaldehyde + H2O + NADP+  (endoplasmic reticulum)
   Genes: CYP17A1
   Evidence: PMID 10049998
   MetaNetX MNXR103724

53. MAR07943, EC 1.1.1.-
   cortisone + H+ + NADH -> cortisol + NAD+  (endoplasmic reticulum)
   Genes: HSD11B2
   Rhea 50211, 50208; KEGG R02834; MetaNetX MNXR100714 Closed in the default model.

54. MAR07945, EC 3.1.6.2
   estrone 3-sulfate + H2O -> estrone + H+ + sulfate  (endoplasmic reticulum)
   Genes: STS
   Rhea 31056, 31055; KEGG R03980; MetaNetX MNXR104606 Closed in the default model.

55. MAR07948, EC 3.1.6.2
   H2O + pregnenolone sulfate -> H+ + pregnenolone + sulfate  (endoplasmic reticulum)
   Genes: STS
   KEGG R08942; MetaNetX MNXR104608 Closed in the default model.

56. MAR07931, EC 5.3.3.1
   NAD+ + pregnenolone -> H+ + NADH + progesterone  (endoplasmic reticulum)
   Genes: HSD3B1 or HSD3B2
   KEGG R02216; MetaNetX MNXR100726 Closed in the default model.

57. MAR07932, EC 1.14.99.10
   H+ + NADPH + O2 + progesterone -> 11-deoxycorticosterone + H2O + NADP+  (endoplasmic reticulum)
   Genes: CYP21A2
   MetaNetX MNXR102262 Closed in the default model.

58. MAR07937, EC 1.14.99.9
   H+ + NADPH + O2 + progesterone -> 17alpha-hydroxyprogesterone + H2O + NADP+  (endoplasmic reticulum)
   Genes: CYP17A1
   MetaNetX MNXR102256 Closed in the default model.

59. MAR07950, EC 3.1.6.2
   cholesterol-sulfate + H2O -> cholesterol + H+ + sulfate  (endoplasmic reticulum)
   Genes: STS
   KEGG R08941; MetaNetX MNXR104607 Closed in the default model.

60. MAR07952, EC 3.1.6.2
   dehydroepiandrosterone sulfate + H2O -> dehydroepiandrosterone + H+ + sulfate  (endoplasmic reticulum)
   Genes: STS
   KEGG R03404; MetaNetX MNXR104605 Closed in the default model.

61. MAR07965, EC 2.4.1.17
   androsterone + UDP-glucuronate -> androsterone-glucuronide + UDP  (endoplasmic reticulum)
   Genes: UGT2B28 or UGT2B7 or UGT2B17 or UGT1A1 or UGT1A8 or UGT1A10
   KEGG R02478; MetaNetX MNXR105098

62. MAR07970, EC 1.1.1.270
   androsterone + H+ + NADPH + 1.5 O2 -> 16alpha-hydroxydehydroepiandrosterone + 2 H2O + NADP+  (endoplasmic reticulum)
   Genes: HSD17B7
   MetaNetX MNXR100723

63. MAR07971, EC 5.3.3.1
   16alpha-hydroxydehydroepiandrosterone + H+ + NADH -> 5alpha-androstane-3,17-dione + H2O + NAD+  (endoplasmic reticulum)
   Genes: HSD3B1 or HSD3B2
   MetaNetX MNXR100729 Closed in the default model.

64. MAR07972, EC 5.3.3.1
   16alpha-hydroxydehydroepiandrosterone + H+ + NADPH -> 5alpha-androstane-3,17-dione + H2O + NADP+  (endoplasmic reticulum)
   Genes: HSD3B1 or HSD3B2
   MetaNetX MNXR100730

65. MAR07973, EC 5.3.3.1
   17alpha-hydroxypregnenolone + NAD+ -> 17alpha-hydroxyprogesterone + H+ + NADH  (cytosol)
   Genes: HSD3B1 or HSD3B2
   KEGG R03327; MetaNetX MNXR100728 Closed in the default model.

66. MAR01989, EC 1.14.15.4
   17alpha-hydroxyprogesterone + H+ + NADPH + O2 -> 21-deoxycortisol + H2O + NADP+  (cytosol)
   Genes: CYP11B1 or CYP11B2
   KEGG R03329; MetaNetX MNXR108097 Closed in the default model.

67. MAR07974, EC 2.8.2.14
   5-alpha-dihydrotestosterone + PAPS -> 5alpha-dihydrotestosterone-sulfate + H+ + PAP  (cytosol)
   Genes: SULT2A1
   MetaNetX MNXR95058 Closed in the default model.

68. MAR07978, EC 2.8.2.14
   PAPS + testosterone -> H+ + PAP + testosterone sulfate  (cytosol)
   Genes: SULT2A1
   MetaNetX MNXR104957 Closed in the default model.

69. MAR07980, EC 2.4.1.17
   etiocholanolone + UDP-glucuronate -> etiocholan-3alpha-ol-17-one 3-glucuronide + UDP  (endoplasmic reticulum)
   Genes: UGT1A1 or UGT1A8 or UGT1A10
   KEGG R04352; MetaNetX MNXR105103

70. MAR07987, EC 2.4.1.17
   5-alpha-dihydrotestosterone + UDP-glucuronate -> 5alpha-dihydrotestosterone-glucuronide + UDP  (endoplasmic reticulum)
   Genes: UGT2B28 or UGT2B4 or UGT1A1 or UGT1A8 or UGT1A10
   MetaNetX MNXR105105

71. UDP-Glucuronosyltransferase 1-10 Precursor, Microsomal, EC 2.4.1.17
   bilirubin + UDP-glucuronate <-> bilirubin-monoglucuronoside + UDP  (endoplasmic reticulum)
   Genes: UGT1A8
   Evidence: PMID 7945246
   MetaNetX MNXR96258

72. Hydroxylation of Androst-4-Ene-3, 17-Dione, EC 1.14.14.1
   4-androstene-3,17-dione + H+ + NADPH + O2 -> H2O + NADP+ + 19-Hydroxyandrost-4-Ene-3,17-Dione  (cytosol)
   Genes: CYP2D6
   Evidence: PMID 21962087 Closed in the default model.

73. ESTR2r, EC 6.2.1.2
   16alpha-hydroxyestrone + H+ + NADH -> estriol + NAD+  (endoplasmic reticulum) Closed in the default model.

Genes: ACAA1, EHHADH, HSD17B4, HSD17B10, HADHA, HADH, STS, STARD7, STARD8, STARD13, STAR, STARD9, STARD4, STARD5, STARD6, STARD10, COQ6, CYP2E1, CYP4V2, CYP11A1, CYP21A2, HSD3B1, HSD3B2, CYP11B1, CYP11B2, CYP17A1, SRD5A3, SRD5A1, SRD5A2, AKR1C2, AKR1C1, AKR1C3, AKR1C4, UGT2B10, UGT2A3, UGT2B28, UGT3A1, UGT2B4, UGT1A6, UGT3A2, UGT2B7, UGT2A1, UGT2B15, UGT2B17, UGT2B11, UGT1A5, UGT1A9, UGT1A1, UGT1A8, UGT1A10, UGT1A3, UGT1A7, UGT1A4, TPO, CYP3A43, CYP2D6, CYP3A5, CYP2C18, CYP2J2, CYP19A1, CYP1B1, CYP2C9, CYP2C8, CYP1A1, CYP1A2, CYP4B1, CYP2U1, CYP3A4, CYP3A7, CYP2S1, CYP4F11, CYP4Z1, CYP4F12, CYP4X1, CYP4F8, CYP2B6, CYP2F1, CYP2A13, CYP2A7, CYP2A6, CYP3A7-CYP3A51P, HSD11B1, HSD11B2, HSD17B6, HSD17B2, HSD17B8, CYP2C19, HSD17B1, HSD17B7, HSD17B12, HSD17B11, SULT2A1

Subsystem: Steroid metabolism